Pathway: Metabolic pathways - Streptomyces viridifaciens (part 6 of 9)
KEGG pathway svr01100
Organism: Streptomyces viridifaciens (Prokaryotes > Bacteria > Actinomycetota > Streptomyces)
Projected from a reference pathway through KEGG orthologs, so not all of it need apply to this organism.

## Further reactions
  D-Galactonate <=> 2-Dehydro-3-deoxy-D-galactonate. D-Galactonate <=> 2-Dehydro-3-deoxy-D-galactonate + H2O (R03033, EC 4.2.1.6). Catalysed by galactonate dehydratase: CP971_33085.
  O-Phospho-L-serine <=> N-[(2S)-2-Amino-2-carboxyethyl]-L-glutamate. O-Phospho-L-serine + L-Glutamate <=> N-[(2S)-2-Amino-2-carboxyethyl]-L-glutamate + Orthophosphate (R11705, EC 2.5.1.140). Catalysed by N-(2-amino-2-carboxyethyl)-L-glutamate synthase: sbnA (CP971_15615).
  2-[(L-Alanin-3-ylcarbamoyl)methyl]-2-hydroxybutanedioate <=> 2-[(2-Aminoethylcarbamoyl)methyl]-2-hydroxybutanedioate. 2-[(L-Alanin-3-ylcarbamoyl)methyl]-2-hydroxybutanedioate <=> 2-[(2-Aminoethylcarbamoyl)methyl]-2-hydroxybutanedioate + CO2 (R12309, EC 4.1.1.117). Catalysed by 2-[(L-alanin-3-ylcarbamoyl)methyl]-2-hydroxybutanedioate decarboxylase: CP971_06275.
  Thiamin monophosphate <=> Thiamine. Thiamin monophosphate + H2O <=> Thiamine + Orthophosphate (R02135, EC 3.1.3.100). Catalysed by ribosome biogenesis GTPase / thiamine phosphate phosphatase: rsgA (CP971_12470), rsgA (CP971_25455).
  L-Tryptophan <=> Tryptamine. L-Tryptophan <=> Tryptamine + CO2 (R00685, EC 4.1.1.105, 4.1.1.28). Catalysed by aromatic-L-amino-acid/L-tryptophan decarboxylase: CP971_03670, CP971_24285.
  2-trans,6-trans-Farnesal <=> Farnesoic acid. 2-trans,6-trans-Farnesal + NAD+ + H2O <=> Farnesoic acid + NADH + H+ (R08146, EC 1.2.1.3). Catalysed by aldehyde dehydrogenase (NAD+): CP971_09990, CP971_20365, CP971_24980.
  (S)-Malate <=> Glyoxylate. (S)-Malate + CoA <=> Acetyl-CoA + H2O + Glyoxylate (R00472, EC 2.3.3.9). Catalysed by malate synthase: aceB (CP971_05940).
  5-Amino-6-(1-D-ribitylamino)uracil <=> 5-Amino-5-(4-hydroxybenzyl)-6-(D-ribitylimino)-5,6-dihydrouracil. 5-Amino-6-(1-D-ribitylamino)uracil + L-Tyrosine + S-Adenosyl-L-methionine <=> 5-Amino-5-(4-hydroxybenzyl)-6-(D-ribitylimino)-5,6-dihydrouracil + Iminoglycine + L-Methionine + 5'-Deoxyadenosine (R12161, EC 2.5.1.147). Catalysed by FO synthase: CP971_13825.
  5-Amino-5-(4-hydroxybenzyl)-6-(D-ribitylimino)-5,6-dihydrouracil <=> 7,8-Didemethyl-8-hydroxy-5-deazariboflavin. 5-Amino-5-(4-hydroxybenzyl)-6-(D-ribitylimino)-5,6-dihydrouracil + S-Adenosyl-L-methionine <=> 7,8-Didemethyl-8-hydroxy-5-deazariboflavin + Ammonia + L-Methionine + 5'-Deoxyadenosine (R12162, EC 4.3.1.32). Catalysed by FO synthase: CP971_13825.
  (2S)-Lactyl-2-diphospho-5'-guanosine + 7,8-Didemethyl-8-hydroxy-5-deazariboflavin <=> Coenzyme F420-0. 7,8-Didemethyl-8-hydroxy-5-deazariboflavin + (2S)-Lactyl-2-diphospho-5'-guanosine <=> Coenzyme F420-0 + GMP (R09398, EC 2.7.8.28). Catalysed by LPPG:FO 2-phospho-L-lactate transferase: CP971_20720.
  Coenzyme F420-0 <=> Coenzyme F420-1. Coenzyme F420-0 + GTP + L-Glutamate <=> Coenzyme F420-1 + GDP + Orthophosphate (R09399, EC 6.3.2.31). Catalysed by dehydro coenzyme F420 reductase / coenzyme F420-0:L-glutamate ligase / coenzyme F420-1:gamma-L-glutamate ligase: CP971_20715.
  Coenzyme F420-1 <=> Coenzyme F420. Coenzyme F420-1 + GTP + L-Glutamate <=> Coenzyme F420 + GDP + Orthophosphate (R09400, EC 6.3.2.34). Catalysed by dehydro coenzyme F420 reductase / coenzyme F420-0:L-glutamate ligase / coenzyme F420-1:gamma-L-glutamate ligase: CP971_20715.
  Maleic acid <=> Fumarate (R01087, EC 5.2.1.1). Catalysed by maleate isomerase: CP971_04065.
  L-Threonine <=> 2-Oxobutanoate. L-Threonine <=> 2-Oxobutanoate + Ammonia (R00996, EC 4.3.1.19). Catalysed by threonine dehydratase: CP971_03800, CP971_13290, CP971_19220.
  (Gal)1 (GlcNAc)2 (S)1 <=> (Gal)1 (GlcNAc)1 (S)1. G13074 + H2O <=> G01391 + N-Acetyl-D-glucosamine (R07809, EC 3.2.1.52). Catalysed by hexosaminidase: CP971_21010.
  (Gal)1 (GlcNAc)2 (S)2 <=> (Gal)1 (GlcNAc)1 (S)1. G13073 + H2O <=> G01391 + N-Acetyl-D-glucosamine 6-sulfate (R07810, EC 3.2.1.52). Catalysed by hexosaminidase: CP971_21010.
  S-Adenosyl-L-homocysteine <=> S-Ribosyl-L-homocysteine. S-Adenosyl-L-homocysteine + H2O <=> S-Ribosyl-L-homocysteine + Adenine (R00194, EC 3.2.2.9). Catalysed by adenosylhomocysteine nucleosidase: CP971_10025.
  L-Serine <=> O-Acetyl-L-serine. L-Serine + Acetyl-CoA <=> O-Acetyl-L-serine + CoA (R00586, EC 2.3.1.30). Catalysed by serine O-acetyltransferase: CP971_20660.
  L-Tyrosine <=> Tyramine. L-Tyrosine <=> Tyramine + CO2 (R00736, EC 4.1.1.28). Catalysed by aromatic-L-amino-acid/L-tryptophan decarboxylase: CP971_03670, CP971_24285.
  Very-long-chain acyl-CoA <=> Very-long-chain alpha-carboxyacyl-CoA. ATP + Very-long-chain acyl-CoA + HCO3- <=> ADP + Orthophosphate + Very-long-chain alpha-carboxyacyl-CoA (R13256, EC 6.4.1.-). Catalysed by acetyl-CoA/propionyl-CoA/long-chain acyl-CoA carboxylase, biotin carboxylase, biotin carboxyl carrier protein: CP971_20405; propionyl-CoA/long-chain acyl-CoA carboxylase carboxyl transferase subunit: CP971_20425; acyl-CoA carboxylase epsilon subunit: CP971_20420.
  (2R)-3-Sulfolactate <=> 3-Sulfopyruvate. (2R)-3-Sulfolactate + NAD+ <=> 3-Sulfopyruvate + NADH + H+ (R07136, EC 1.1.1.37). Catalysed by malate dehydrogenase: CP971_20150.
  L-Aspartate 4-semialdehyde <=> L-2,4-Diaminobutanoate. L-Glutamate + L-Aspartate 4-semialdehyde <=> 2-Oxoglutarate + L-2,4-Diaminobutanoate (R06977, EC 2.6.1.76). Catalysed by diaminobutyrate-2-oxoglutarate transaminase: CP971_06290.
  3-Oxopropanoate <=> Acetyl-CoA. 3-Oxopropanoate + CoA + NAD+ <=> Acetyl-CoA + CO2 + NADH + H+ (R00705, EC 1.2.1.18, 1.2.1.27). Catalysed by malonate-semialdehyde dehydrogenase (acetylating) / methylmalonate-semialdehyde dehydrogenase: mmsA (CP971_10835).
  3-Oxopropanoate <=> Acetyl-CoA. 3-Oxopropanoate + CoA + NADP+ <=> Acetyl-CoA + CO2 + NADPH + H+ (R00706, EC 1.2.1.18). Catalysed by malonate-semialdehyde dehydrogenase (acetylating) / methylmalonate-semialdehyde dehydrogenase: mmsA.
  O-Phospho-L-homoserine <=> L-Threonine. O-Phospho-L-homoserine + H2O <=> L-Threonine + Orthophosphate (R01466, EC 4.2.3.1). Catalysed by threonine synthase: CP971_11990, CP971_14605, CP971_29345.
  Octaketide bicyclic intermediate <=> (S)-Chiral alcohol. Octaketide bicyclic intermediate + NADPH + H+ <=> (S)-Chiral alcohol + NADP+ (R09306, EC 1.1.1.-). Catalysed by ketoreductase RED1: CP971_02435.
  (S)-Chiral alcohol <=> (S)-Hemiketal (R09307). Catalysed by ketoreductase RED1: CP971_02435.
  (S)-Hemiketal <=> (S)-DNPA. (S)-Hemiketal <=> (S)-DNPA + H2O (R09308, EC 4.2.1.-). Catalysed by ketoreductase RED1: CP971_02435.
  5-Carboxymethyl-2-hydroxymuconate <=> 5-Carboxy-2-oxohept-3-enedioate (R04379, EC 5.3.3.10). Catalysed by 5-carboxymethyl-2-hydroxymuconate isomerase: CP971_27090.
  (GalNAc)2 (GlcA)1 (S)1 <=> DWA-2. G13043 + H2O <=> DWA-2 + N-Acetylgalactosamine (R07824, EC 3.2.1.35). Catalysed by hyaluronoglucosaminidase: CP971_09685.
  L-Serine <=> Pyruvate. L-Serine <=> Pyruvate + Ammonia (R00220, EC 4.3.1.17, 4.3.1.19). Catalysed by L-serine dehydratase: CP971_11565; threonine dehydratase: CP971_03800, CP971_13290, CP971_19220.
  3-Aminopropanal <=> beta-Alanine. 3-Aminopropanal + NAD+ + H2O <=> beta-Alanine + NADH + H+ (R00904, EC 1.2.1.3). Catalysed by aldehyde dehydrogenase (NAD+): CP971_09990, CP971_20365, CP971_24980.
  8-Amino-7-(carboxyamino)nonanoate <=> Dethiobiotin. 8-Amino-7-(carboxyamino)nonanoate + ATP <=> Dethiobiotin + ADP + Orthophosphate (R12934, EC 6.3.3.3). Catalysed by dethiobiotin synthetase: bioD.
  D-Glucose 1-phosphate <=> CDP-glucose. CTP + D-Glucose 1-phosphate <=> Diphosphate + CDP-glucose (R00956, EC 2.7.7.33). Catalysed by glucose-1-phosphate cytidylyltransferase: CP971_03250.
  Decaprenol phosphate + UDP-N-acetyl-D-glucosamine <=> GlcNAc-pyrophosphoryldecaprenol. UDP-N-acetyl-D-glucosamine + Decaprenol phosphate <=> UMP + GlcNAc-pyrophosphoryldecaprenol (R12075, EC 2.7.8.35). Catalysed by UDP-GlcNAc:undecaprenyl-phosphate/decaprenyl-phosphate GlcNAc-1-phosphate transferase: CP971_11940.
  1D-myo-Inositol 3-phosphate <=> myo-Inositol. 1D-myo-Inositol 3-phosphate + H2O <=> myo-Inositol + Orthophosphate (R01187, EC 3.1.3.25). Catalysed by myo-inositol-1(or 4)-monophosphatase: CP971_10290, CP971_23550.
  5-Hydroxy-L-tryptophan <=> Serotonin. 5-Hydroxy-L-tryptophan <=> Serotonin + CO2 (R02701, EC 4.1.1.28). Catalysed by aromatic-L-amino-acid/L-tryptophan decarboxylase: CP971_03670, CP971_24285.
  2-Oxo-2,3-dihydrofuran-5-acetate <=> 3-Oxoadipate. 2-Oxo-2,3-dihydrofuran-5-acetate + H2O <=> 3-Oxoadipate (R02991, EC 3.1.1.24). Catalysed by 3-oxoadipate enol-lactonase: CP971_07000.
  1-Acyl-sn-glycerol 3-phosphate <=> Phosphatidate. Phosphatidate + CoA <=> 1-Acyl-sn-glycerol 3-phosphate + Acyl-CoA (R02241, EC 2.3.1.51). Catalysed by 1-acyl-sn-glycerol-3-phosphate acyltransferase: CP971_06120, CP971_24480.
  2-Hydroxy-5-methyl-1-naphthoate <=> 2,7-Dihydroxy-5-methyl-1-naphthoate. 2-Hydroxy-5-methyl-1-naphthoate + 2 Reduced ferredoxin + 2 H+ + Oxygen <=> 2,7-Dihydroxy-5-methyl-1-naphthoate + 2 Oxidized ferredoxin + H2O (R10796, EC 1.14.15.31). Catalysed by 2-hydroxy-5-methyl-1-naphthoate 7-hydroxylase: CP971_10550, CP971_15130.
  (S)-beta-Tyrosyl-[pcp] <=> (S)-3-Chloro-beta-tyrosyl-[pcp]. (S)-beta-Tyrosyl-[pcp] + FADH2 + Cl- + Oxygen + H+ <=> (S)-3-Chloro-beta-tyrosyl-[pcp] + FAD + 2 H2O (R11368, EC 1.14.19.-). Catalysed by FAD-dependent halogenase: CP971_08125.
  Monodechloroaminopyrrolnitrin <=> Aminopyrrolnitrin. Monodechloroaminopyrrolnitrin + FADH2 + Cl- + Oxygen + H+ <=> Aminopyrrolnitrin + FAD + 2 H2O (R11106, EC 1.14.19.-). Catalysed by tetracycline 7-halogenase / FADH2 O2-dependent halogenase: CP971_23950.
  cis-4-Hydroxy-D-proline <=> 1-Pyrroline-4-hydroxy-2-carboxylate. cis-4-Hydroxy-D-proline + Acceptor <=> 1-Pyrroline-4-hydroxy-2-carboxylate + Reduced acceptor (R11428, EC 1.5.99.-). Catalysed by D-hydroxyproline dehydrogenase subunit beta: CP971_26560; D-hydroxyproline dehydrogenase subunit alpha: CP971_26570.
  1-Pyrroline-4-hydroxy-2-carboxylate <=> 2,5-Dioxopentanoate. 1-Pyrroline-4-hydroxy-2-carboxylate + H2O <=> 2,5-Dioxopentanoate + Ammonia (R02280, EC 3.5.4.22). Catalysed by 1-pyrroline-4-hydroxy-2-carboxylate deaminase: CP971_26575.
  2,5-Dioxopentanoate <=> 2-Oxoglutarate. 2,5-Dioxopentanoate + NADP+ + H2O <=> 2-Oxoglutarate + NADPH + H+ (R00264, EC 1.2.1.3). Catalysed by aldehyde dehydrogenase (NAD+): CP971_09990, CP971_20365, CP971_24980.
  L-Lysine <=> N6-Hydroxy-L-lysine. L-Lysine + Oxygen + NADPH + H+ <=> N6-Hydroxy-L-lysine + NADP+ + H2O (R00448, EC 1.14.13.59). Catalysed by lysine N6-hydroxylase: CP971_29835.
  Prephenate <=> 3-(4-Hydroxyphenyl)pyruvate. Prephenate + NAD+ <=> 3-(4-Hydroxyphenyl)pyruvate + CO2 + NADH + H+ (R01728, EC 1.3.1.12). Catalysed by prephenate dehydrogenase: CP971_08470.
  Pectate <=> Digalacturonate. Pectate + H2O <=> Digalacturonate + Pectate (R02360, EC 3.2.1.15). Catalysed by polygalacturonase: CP971_15470.
  (R)-2-Aza-beta-tyrosyl-[pcp] <=> (R)-2-Aza-3-chloro-beta-tyrosyl-[pcp]. (R)-2-Aza-beta-tyrosyl-[pcp] + FADH2 + Cl- + Oxygen + H+ <=> (R)-2-Aza-3-chloro-beta-tyrosyl-[pcp] + FAD + 2 H2O (R11393, EC 1.14.19.-). Catalysed by FAD-dependent halogenase: CP971_08125.
  L-Ornithine <=> D-Ornithine (R00672, EC 5.1.1.10). Catalysed by amino-acid racemase: CP971_25690.
  L-Arogenate <=> L-Phenylalanine. L-Arogenate <=> L-Phenylalanine + H2O + CO2 (R00691, EC 4.2.1.51). Catalysed by prephenate dehydratase: pheA.
  L-Glutamate 5-semialdehyde <=> L-Glutamate. L-Glutamate 5-semialdehyde + NADP+ + H2O <=> L-Glutamate + NADPH + H+ (R13148, EC 1.2.1.88). Catalysed by 1-pyrroline-5-carboxylate dehydrogenase: pruA (CP971_09270), pruA (CP971_20920).
  L-Ornithine <=> Putrescine. L-Ornithine <=> Putrescine + CO2 (R00670, EC 4.1.1.17). Catalysed by ornithine decarboxylase: CP971_03390.
  Betaine aldehyde <=> Betaine. Betaine aldehyde + NAD+ + H2O <=> Betaine + NADH + 2 H+ (R02565, EC 1.2.1.8). Catalysed by betaine-aldehyde dehydrogenase: CP971_10875, CP971_10895.
  Betaine aldehyde <=> Betaine. Betaine aldehyde + NADP+ + H2O <=> Betaine + NADPH + 2 H+ (R02566, EC 1.2.1.8). Catalysed by betaine-aldehyde dehydrogenase: CP971_10875, CP971_10895.
  UDP-N-acetyl-alpha-D-glucosamine <=> UDP-N-acetyl-D-mannosamine (R00420, EC 5.1.3.14). Catalysed by UDP-N-acetylglucosamine 2-epimerase (non-hydrolysing): CP971_22545.
  Hexadecanoic acid <=> Palmitoyl-CoA. ATP + Hexadecanoic acid + CoA <=> AMP + Palmitoyl-CoA + Diphosphate (R01280, EC 6.2.1.3). Catalysed by long-chain-fatty-acid---CoA ligase: CP971_02440, CP971_06025, CP971_22800, CP971_23985, CP971_24440, CP971_29855.
  Ubiquinone + NADH + H+ => Ubiquinol + NAD+. Ubiquinone + NADH + H+ + 4 H+ <=> Ubiquinol + NAD+ + 4 H+ (R11945, EC 7.1.1.2). Catalysed by NADH-quinone oxidoreductase subunit A: CP971_14000, CP971_19265; NADH-quinone oxidoreductase subunit B: CP971_13995, CP971_19270; NADH-quinone oxidoreductase subunit C: CP971_13990, CP971_19275; NADH-quinone oxidoreductase subunit D: CP971_13985, CP971_18735; NADH-quinone oxidoreductase subunit E: nuoE (CP971_13980); NADH-quinone oxidoreductase subunit F: nuoF (CP971_13975); NADH-quinone oxidoreductase subunit G: CP971_13970; NADH-quinone oxidoreductase subunit H: nuoH (CP971_13965), nuoH (CP971_19280); NADH-quinone oxidoreductase subunit I: nuoI (CP971_13960), CP971_19285; NADH-quinone oxidoreductase subunit J: CP971_13955, CP971_19290; NADH-quinone oxidoreductase subunit K: nuoK (CP971_13950), nuoK (CP971_19295); NADH-quinone oxidoreductase subunit L: CP971_13945, CP971_19300; NADH-quinone oxidoreductase subunit M: CP971_13940, CP971_19305; NADH-quinone oxidoreductase subunit N: nuoN (CP971_13935), CP971_19310.
  D-Ribose 5-phosphate <=> 5-Phospho-alpha-D-ribose 1-diphosphate. ATP + D-Ribose 5-phosphate <=> AMP + 5-Phospho-alpha-D-ribose 1-diphosphate (R01049, EC 2.7.6.1). Catalysed by ribose-phosphate pyrophosphokinase: CP971_13495.
  D-Ribose 5-phosphate + D-Glyceraldehyde 3-phosphate + L-Glutamine <=> Pyridoxal phosphate. D-Ribose 5-phosphate + D-Glyceraldehyde 3-phosphate + L-Glutamine <=> Pyridoxal phosphate + L-Glutamate + 3 H2O + Orthophosphate (R10089, EC 4.3.3.6). Catalysed by pyridoxal 5'-phosphate synthase pdxS subunit: pdxS (CP971_27100); pyridoxal 5'-phosphate synthase pdxT subunit: pdxT (CP971_27105).
  2-Oxoadipate <=> Glutaryl-CoA. 2-Oxoadipate + CoA + NAD+ <=> Glutaryl-CoA + CO2 + NADH + H+ (R01933, EC 1.2.1.-). Catalysed by dihydrolipoyl dehydrogenase: lpdA.
  Cadaverine <=> N-Hydroxycadaverine. Cadaverine + FADH2 + Oxygen <=> N-Hydroxycadaverine + FAD + H2O (R13598, EC 1.14.13.-). Catalysed by putrescine/cadaverine/1,3-diaminopropane N-hydroxylase: CP971_10620.
  Malonyl-[acyl-carrier protein] + Hexadecanoyl-[acp] <=> 3-Oxostearoyl-[acp]. Hexadecanoyl-[acp] + Malonyl-[acyl-carrier protein] <=> 3-Oxostearoyl-[acp] + Acyl-carrier protein + CO2 (R07762, EC 2.3.1.179). Catalysed by 3-oxoacyl-[acyl-carrier-protein] synthase II: CP971_15640, CP971_15645, fabF.
  3-Oxostearoyl-[acp] <=> (3R)-3-Hydroxyoctadecanoyl-[acyl-carrier protein]. 3-Oxostearoyl-[acp] + NADPH + H+ <=> (3R)-3-Hydroxyoctadecanoyl-[acyl-carrier protein] + NADP+ (R07763, EC 1.1.1.100). Catalysed by 3-oxoacyl-[acyl-carrier protein] reductase: CP971_02640, CP971_03745, CP971_05095, CP971_05620, CP971_08050, fabG, CP971_08800, CP971_15165, CP971_15650, CP971_26820.
  Retinol <=> Retinal. Retinol + NAD+ <=> Retinal + NADH + H+ (R02124, EC 1.1.1.1). Catalysed by S-(hydroxymethyl)glutathione dehydrogenase / alcohol dehydrogenase: CP971_23750.
  CoA <=> Acyl-carrier protein. CoA + Apo-[acyl-carrier protein] <=> Adenosine 3',5'-bisphosphate + Acyl-carrier protein (R01625, EC 2.7.8.7, 2.7.8.-). Catalysed by enterobactin synthetase component D / holo-[acyl-carrier protein] synthase: CP971_29190; 4'-phosphopantetheinyl transferase: CP971_23570, CP971_29875.
  Acyl-carrier protein <=> Pantetheine 4'-phosphate. Acyl-carrier protein + H2O <=> Pantetheine 4'-phosphate + Apo-[acyl-carrier protein] (R01623, EC 3.1.4.14). Catalysed by [acyl-carrier-protein] phosphodiesterase: CP971_23510.
  Hexadecanoyl-[acp] <=> Hexadecenoyl-[acyl-carrier protein]. Hexadecanoyl-[acp] + 2 Reduced ferredoxin + Oxygen + 2 H+ <=> Hexadecenoyl-[acyl-carrier protein] + 2 Oxidized ferredoxin + 2 H2O (R08161, EC 1.14.19.2). Catalysed by acyl-[acyl-carrier protein] desaturase: CP971_10270.
  Acetoacetyl-CoA <=> Acetoacetate. Succinyl-CoA + Acetoacetate <=> Succinate + Acetoacetyl-CoA (R00410, EC 2.8.3.5). Catalysed by 3-oxoacid CoA-transferase subunit A: CP971_21595; 3-oxoacid CoA-transferase subunit B: CP971_21585.
  Acetoacetyl-CoA <=> Acetoacetate. ATP + Acetoacetate + CoA <=> AMP + Diphosphate + Acetoacetyl-CoA (R01357, EC 6.2.1.16). Catalysed by acetoacetyl-CoA synthetase: CP971_04485.
  Acetoacetyl-CoA <=> (S)-3-Hydroxybutanoyl-CoA. (S)-3-Hydroxybutanoyl-CoA + NADP+ <=> Acetoacetyl-CoA + NADPH + H+ (R01976, EC 1.1.1.157). Catalysed by 3-hydroxybutyryl-CoA dehydrogenase: CP971_08920, CP971_11865, CP971_26815.
  (S)-3-Hydroxybutanoyl-CoA <=> (R)-3-Hydroxybutanoyl-CoA (R03276, EC 5.1.2.3). Catalysed by 3-hydroxyacyl-CoA dehydrogenase / enoyl-CoA hydratase / 3-hydroxybutyryl-CoA epimerase: CP971_25990.
  Butanoyl-CoA <=> Crotonoyl-CoA. Butanoyl-CoA + NADP+ <=> Crotonoyl-CoA + NADPH + H+ (R09738, EC 1.3.1.86). Catalysed by crotonyl-CoA reductase: ccrA (CP971_08930).
  3-Oxopropanoate <=> beta-Alanine. beta-Alanine + 2-Oxoglutarate <=> 3-Oxopropanoate + L-Glutamate (R00908, EC 2.6.1.19, 2.6.1.55). Catalysed by 4-aminobutyrate aminotransferase: CP971_03330; 4-aminobutyrate aminotransferase / (S)-3-amino-2-methylpropionate transaminase / 5-aminovalerate transaminase: gabT; taurine---2-oxoglutarate transaminase: CP971_10890.
  Propanoyl-CoA <=> Propanoyl phosphate. Propanoyl-CoA + Orthophosphate <=> Propanoyl phosphate + CoA (R00921, EC 2.3.1.8). Catalysed by phosphate acetyltransferase: CP971_11700.
  Propanoyl-CoA <=> 2-Methylacetoacetyl-CoA. Propanoyl-CoA + Acetyl-CoA <=> CoA + 2-Methylacetoacetyl-CoA (R00927, EC 2.3.1.16). Catalysed by acetyl-CoA acyltransferase: CP971_09640.
  Propanoyl-CoA <=> Enzyme N6-(S-propyldihydrolipoyl)lysine. Propanoyl-CoA + Enzyme N6-(dihydrolipoyl)lysine <=> CoA + Enzyme N6-(S-propyldihydrolipoyl)lysine (R10998, EC 2.3.1.168). Catalysed by 2-oxoisovalerate dehydrogenase E2 component (dihydrolipoyl transacylase): CP971_16205, CP971_16725.
  L-Glutamate <=> L-Glutamine. L-Glutamine + H2O <=> L-Glutamate + Ammonia (R00256, EC 3.5.1.2, 6.3.5.5). Catalysed by glutaminase: CP971_03640; carbamoyl-phosphate synthase large subunit: CP971_05420, CP971_27350; carbamoyl-phosphate synthase small subunit: CP971_27345; phosphoribosylformylglycinamidine synthase subunit PurQ / glutaminase: purQ.
  L-Glutamate <=> D-Glutamate (R00260, EC 5.1.1.3). Catalysed by glutamate racemase: CP971_04660.
  2-Oxoglutarate <=> L-Glutamate. 2 L-Glutamate + NADP+ <=> L-Glutamine + 2-Oxoglutarate + NADPH + H+ (R00114, EC 1.4.1.13). Catalysed by glutamate synthase (NADPH) large chain: CP971_24965; glutamate synthase (NADPH) small chain: CP971_24970, CP971_31330.
  L-Glutamate <=> (S)-1-Pyrroline-5-carboxylate. (S)-1-Pyrroline-5-carboxylate + NAD+ + 2 H2O <=> L-Glutamate + NADH + H+ (R00707, EC 1.2.1.88). Catalysed by 1-pyrroline-5-carboxylate dehydrogenase: pruA.
  2-Oxoglutarate <=> L-Glutamate. L-Glutamate + NAD+ + H2O <=> 2-Oxoglutarate + Ammonia + NADH + H+ (R00243, EC 1.4.1.2). Catalysed by glutamate dehydrogenase: CP971_20925.
  Glyoxylate <=> 2-Hydroxy-3-oxopropanoate. 2 Glyoxylate <=> 2-Hydroxy-3-oxopropanoate + CO2 (R00013, EC 4.1.1.47). Catalysed by tartronate-semialdehyde synthase: gcl (CP971_31040).
  (4R)-4-Hydroxy-2-oxoglutarate <=> L-erythro-4-Hydroxyglutamate. L-erythro-4-Hydroxyglutamate + 2-Oxoglutarate <=> (4R)-4-Hydroxy-2-oxoglutarate + L-Glutamate (R05052, EC 2.6.1.1). Catalysed by aspartate aminotransferase: CP971_19445.
  L-erythro-4-Hydroxyglutamate <=> L-1-Pyrroline-3-hydroxy-5-carboxylate. L-1-Pyrroline-3-hydroxy-5-carboxylate + NAD+ + 2 H2O <=> L-erythro-4-Hydroxyglutamate + NADH + H+ (R04444, EC 1.2.1.88). Catalysed by 1-pyrroline-5-carboxylate dehydrogenase: pruA.
  L-erythro-4-Hydroxyglutamate <=> L-1-Pyrroline-3-hydroxy-5-carboxylate. L-1-Pyrroline-3-hydroxy-5-carboxylate + NADP+ + 2 H2O <=> L-erythro-4-Hydroxyglutamate + NADPH + H+ (R04445, EC 1.2.1.88). Catalysed by 1-pyrroline-5-carboxylate dehydrogenase: pruA.
  L-erythro-4-Hydroxyglutamate <=> L-4-Hydroxyglutamate semialdehyde. L-erythro-4-Hydroxyglutamate + NADH + H+ <=> L-4-Hydroxyglutamate semialdehyde + NAD+ + H2O (R05051, EC 1.2.1.88). Catalysed by 1-pyrroline-5-carboxylate dehydrogenase: pruA.
  Glyoxylate <=> Glycolate. Glycolate + Acceptor <=> Glyoxylate + Reduced acceptor (R00476, EC 1.1.99.14). Catalysed by glycolate dehydrogenase FAD-linked subunit: CP971_17135.
  Hydroxypyruvate <=> 2-Hydroxy-3-oxopropanoate (R01394, EC 5.3.1.22). Catalysed by hydroxypyruvate isomerase: CP971_05895.
  Glycine <=> L-2-Amino-3-oxobutanoic acid. Acetyl-CoA + Glycine <=> CoA + L-2-Amino-3-oxobutanoic acid (R00371, EC 2.3.1.29). Catalysed by glycine C-acetyltransferase: CP971_30340.
  Glycine <=> L-Threonine. L-Threonine <=> Glycine + Acetaldehyde (R00751, EC 4.1.2.48). Catalysed by threonine aldolase: CP971_04870, CP971_28270.
  L-Threonine <=> L-2-Amino-3-oxobutanoic acid. L-Threonine + NAD+ <=> L-2-Amino-3-oxobutanoic acid + NADH + H+ (R01465, EC 1.1.1.103). Catalysed by threonine 3-dehydrogenase: CP971_30335.
  Ammonia <=> Carbamoyl phosphate. ATP + Ammonia + HCO3- <=> ADP + Carbamoyl phosphate + H2O (R00150, EC 2.7.2.2). Catalysed by carbamate kinase: CP971_01290.
  alpha-Aminopropiononitrile <=> Alanine. alpha-Aminopropiononitrile + 2 H2O <=> Alanine + Ammonia (R03542, EC 3.5.5.1). Catalysed by nitrilase: CP971_04050.
  gamma-Amino-gamma-cyanobutanoate <=> Glutamate. gamma-Amino-gamma-cyanobutanoate + 2 H2O <=> Glutamate + Ammonia (R01887, EC 3.5.5.1). Catalysed by nitrilase: CP971_04050.
  L-Aspartate <=> D-Aspartate (R00491, EC 5.1.1.13). Catalysed by aspartate racemase: CP971_29650.
  Acetate <=> Acetyl adenylate. ATP + Acetate <=> Diphosphate + Acetyl adenylate (R00316, EC 6.2.1.1). Catalysed by acetyl-CoA synthetase: acs.
  Acetyl adenylate <=> Acetyl-CoA. Acetyl adenylate + CoA <=> AMP + Acetyl-CoA (R00236, EC 6.2.1.1). Catalysed by acetyl-CoA synthetase: acs.
  Acetaldehyde <=> Acetate. Acetaldehyde + NAD+ + H2O <=> Acetate + NADH + H+ (R00710, EC 1.2.1.3). Catalysed by aldehyde dehydrogenase (NAD+): CP971_09990, CP971_20365, CP971_24980.
  Acetaldehyde <=> Acetate. Acetaldehyde + NADP+ + H2O <=> Acetate + NADPH + H+ (R00711, EC 1.2.1.-). Catalysed by aldehyde dehydrogenase: CP971_04995.
  Acetyl phosphate <=> Acetate. Acetyl phosphate + H2O <=> Acetate + Orthophosphate (R00317, EC 3.6.1.7). Catalysed by acylphosphatase: CP971_11105.
  Pyruvate <=> Acetyl-CoA. Acetyl-CoA + Formate <=> CoA + Pyruvate (R00212, EC 2.3.1.54). Catalysed by formate C-acetyltransferase: pflB (CP971_01250).
  Pyruvate <=> L-Cysteine. L-Cysteine + H2O <=> Hydrogen sulfide + Pyruvate + Ammonia (R00782, EC 4.4.1.13, 4.4.1.28). Catalysed by cysteine-S-conjugate beta-lyase: CP971_05365; L-cysteine desulfidase: CP971_04715.
  L-Cystine <=> Thiocysteine. L-Cystine + H2O <=> Pyruvate + Ammonia + Thiocysteine (R02408, EC 4.4.1.13). Catalysed by cysteine-S-conjugate beta-lyase: CP971_05365.
  L-Cysteate <=> 3-Sulfopyruvate. L-Cysteate + 2-Oxoglutarate <=> 3-Sulfopyruvate + L-Glutamate (R02433, EC 2.6.1.1). Catalysed by aspartate aminotransferase: CP971_19445.
  D-Alanine <=> D-Alanyl-D-alanine. ATP + 2 D-Alanine <=> ADP + Orthophosphate + D-Alanyl-D-alanine (R01150, EC 6.3.2.4). Catalysed by D-alanine-D-alanine ligase: CP971_11200.
  Pyruvate <=> Mercaptopyruvate. Mercaptopyruvate + Thioredoxin <=> Hydrogen sulfide + Pyruvate + Thioredoxin disulfide (R03105, EC 2.8.1.2). Catalysed by thiosulfate/3-mercaptopyruvate sulfurtransferase: CP971_10320, CP971_14810, CP971_28885.
  L-Cysteine <=> D-Cysteine (R00903, EC 5.1.1.10). Catalysed by amino-acid racemase: CP971_25690.
  Pyruvate <=> Acetate. Pyruvate + Ubiquinone + H2O <=> Acetate + Ubiquinol + CO2 (R03145, EC 1.2.5.1). Catalysed by pyruvate dehydrogenase (quinone): CP971_15190.
  3-Sulfinylpyruvate <=> 3-Sulfino-L-alanine. 3-Sulfino-L-alanine + 2-Oxoglutarate <=> 3-Sulfinylpyruvate + L-Glutamate (R02619, EC 2.6.1.1). Catalysed by aspartate aminotransferase: CP971_19445.
  L-Cysteine + [Enzyme]-cysteine <=> [Enzyme]-S-sulfanylcysteine. [Enzyme]-cysteine + L-Cysteine <=> [Enzyme]-S-sulfanylcysteine + L-Alanine (R07460, EC 2.8.1.7). Catalysed by cysteine desulfurase: CP971_11500.
  Taurine <=> Sulfoacetaldehyde. Taurine + 2-Oxoglutarate <=> Sulfoacetaldehyde + L-Glutamate (R01684, EC 2.6.1.55). Catalysed by taurine---2-oxoglutarate transaminase: CP971_10890.
  Mercaptopyruvate <=> L-Cysteine. L-Cysteine + 2-Oxoglutarate <=> Mercaptopyruvate + Glutamate (R00896, EC 2.6.1.1). Catalysed by aspartate aminotransferase: CP971_19445.
  Phosphoenolpyruvate <=> Pyruvate. Nucleoside triphosphate + Pyruvate <=> NDP + Phosphoenolpyruvate (R02320, EC 2.7.1.40). Catalysed by pyruvate kinase: pyk.
  Enolpyruvoyl-2-diphospho-5'-guanosine <=> Dehydro coenzyme F420-0. Enolpyruvoyl-2-diphospho-5'-guanosine + 7,8-Didemethyl-8-hydroxy-5-deazariboflavin <=> GMP + Dehydro coenzyme F420-0 (R12648, EC 2.7.8.28). Catalysed by LPPG:FO 2-phospho-L-lactate transferase: CP971_20720.
  Dehydro coenzyme F420-0 <=> Coenzyme F420-0. Coenzyme F420-0 + FMN <=> Dehydro coenzyme F420-0 + Reduced FMN (R12720, EC 1.3.8.17). Catalysed by dehydro coenzyme F420 reductase / coenzyme F420-0:L-glutamate ligase / coenzyme F420-1:gamma-L-glutamate ligase: CP971_20715.
  Oxaloacetate <=> L-Aspartate. L-Aspartate + H2O + Oxygen <=> Oxaloacetate + Ammonia + Hydrogen peroxide (R00357, EC 1.4.3.16). Catalysed by L-aspartate oxidase: CP971_18700.
  Glyoxylate <=> Glycolate. Glycolate + NAD+ <=> Glyoxylate + NADH + H+ (R00717, EC 1.1.1.26). Catalysed by glyoxylate reductase: CP971_14195.
  2-Oxoglutarate <=> Succinyl-CoA. 2-Oxoglutarate + CoA + NAD+ <=> Succinyl-CoA + CO2 + NADH + H+ (R08549, EC 1.2.1.105). Catalysed by dihydrolipoyl dehydrogenase: lpdA; multifunctional 2-oxoglutarate metabolism enzyme: CP971_12165.
  D-Glutamate <=> D-Glutamine. D-Glutamine + H2O <=> D-Glutamate + Ammonia (R01579, EC 3.5.1.2). Catalysed by glutaminase: CP971_03640; phosphoribosylformylglycinamidine synthase subunit PurQ / glutaminase: purQ.
  L-Glutamine <=> D-Glutamine (R00579, EC 5.1.1.10). Catalysed by amino-acid racemase: CP971_25690.
  trans,trans-Farnesyl diphosphate <=> (1E,4S,5E,7R)-Germacra-1(10),5-dien-11-ol. trans,trans-Farnesyl diphosphate + H2O <=> (1E,4S,5E,7R)-Germacra-1(10),5-dien-11-ol + Diphosphate (R07647, EC 4.2.3.22). Catalysed by germacradienol/geosmin synthase: CP971_17330.
  2-Methylpropanoyl-CoA <=> 2-Methylprop-2-enoyl-CoA. 2-Methylpropanoyl-CoA + Acceptor <=> 2-Methylprop-2-enoyl-CoA + Reduced acceptor (R02661, EC 1.3.8.5, 1.3.8.7). Catalysed by acyl-CoA dehydrogenase: CP971_06645, CP971_30800; short-chain 2-methylacyl-CoA dehydrogenase: CP971_21915.
  2-Methylprop-2-enoyl-CoA <=> (S)-3-Hydroxyisobutyryl-CoA. 2-Methylprop-2-enoyl-CoA + H2O <=> (S)-3-Hydroxyisobutyryl-CoA (R04224, EC 4.2.1.17). Catalysed by enoyl-CoA hydratase: CP971_06685; 3-hydroxyacyl-CoA dehydrogenase / enoyl-CoA hydratase / 3-hydroxybutyryl-CoA epimerase: CP971_25990.
  (S)-Methylmalonate semialdehyde <=> Propanoyl-CoA. (S)-Methylmalonate semialdehyde + CoA + NAD+ <=> Propanoyl-CoA + CO2 + NADH + H+ (R00935, EC 1.2.1.27). Catalysed by malonate-semialdehyde dehydrogenase (acetylating) / methylmalonate-semialdehyde dehydrogenase: mmsA.
  (S)-Methylmalonate semialdehyde <=> Methylmalonate. (S)-Methylmalonate semialdehyde + NAD+ + H2O <=> Methylmalonate + NADH + H+ (R03869, EC 1.2.1.3). Catalysed by aldehyde dehydrogenase (NAD+): CP971_09990, CP971_20365, CP971_24980.
